Peptide metabolism in Staphylococcus aureus subsp aureus CIG1750
Subsystem of AGORA2 Staphylococcus aureus subsp aureus CIG1750, a genome-scale metabolic model of Staphylococcus aureus subsp aureus CIG1750, version 2.01. It holds 18 reactions and 3 genes.

1. Hydrolysis of L-alanyl-L-aspartate (ALAASP1c), EC 3.4.11.23
   L-alanyl-L-aspartate + H2O <=> L-alanine + L-aspartate  (cytosol)
   Genes: DH54_RS17420 or DH54_RS11470 or DH54_RS15515

2. Hydrolysis of L-alanyl-L-glutamine (ALAGLN1c), EC 3.4.11.23
   L-alanyl-L-glutamine + H2O <=> L-alanine + L-glutamine  (cytosol)
   Genes: DH54_RS17420 or DH54_RS11470 or DH54_RS15515

3. Hydrolysis of L-alanyl-L-glutamate (ALAGLU1c), EC 3.4.11.23
   L-alanyl-L-glutamate + H2O <=> L-alanine + L-glutamate  (cytosol)
   Genes: DH54_RS17420 or DH54_RS11470 or DH54_RS15515

4. Hydrolysis of L-alanylglycine (ALAGLY1c), EC 3.4.11.23
   L-alanylglycine + H2O <=> L-alanine + Glycine  (cytosol)
   Genes: DH54_RS17420 or DH54_RS11470 or DH54_RS15515

5. Hydrolysis of L-alanyl-L-histidine (ALAHIS1c), EC 3.4.11.23
   L-alanyl-L-histidine + H2O <=> L-alanine + L-histidine  (cytosol)
   Genes: DH54_RS17420 or DH54_RS11470 or DH54_RS15515

6. Hydrolysis of L-alanyl-L-leucine (ALALEU1c), EC 3.4.11.23
   L-alanyl-L-leucine + H2O <=> L-alanine + L-leucine  (cytosol)
   Genes: DH54_RS17420 or DH54_RS11470 or DH54_RS15515

7. Hydrolysis of L-alanyl-L-threonine (ALATHR1c), EC 3.4.11.23
   L-alanyl-L-threonine + H2O <=> L-alanine + L-threonine  (cytosol)
   Genes: DH54_RS17420 or DH54_RS11470 or DH54_RS15515

8. Hydrolysis of L-methionyl-L-alanine (METALA1c), EC 3.4.11.23
   H2O + L-methionyl-L-alanine <=> L-alanine + L-methionine  (cytosol)
   Genes: DH54_RS17420 or DH54_RS11470 or DH54_RS15515

9. Hydrolysis of Glycyl-L-methionine (GLYMET1c), EC 3.4.11.23
   Glycyl-L-methionine + H2O <=> Glycine + L-methionine  (cytosol)
   Genes: DH54_RS17420 or DH54_RS11470 or DH54_RS15515

10. Hydrolysis of Glycyl-L-asparagine (GLYASN1c), EC 3.4.11.23
   Glycyl-L-asparagine + H2O <=> L-asparagine + Glycine  (cytosol)
   Genes: DH54_RS17420 or DH54_RS11470 or DH54_RS15515

11. Hydrolysis of Glycyl-L-aspartate (GLYASP1c), EC 3.4.11.23
   Glycyl-L-aspartate + H2O <=> L-aspartate + Glycine  (cytosol)
   Genes: DH54_RS17420 or DH54_RS11470 or DH54_RS15515

12. Hydrolysis of Glycyl-L-glutamine (GLYGLN1c), EC 3.4.11.23
   Glycyl-L-glutamine + H2O <=> L-glutamine + Glycine  (cytosol)
   Genes: DH54_RS17420 or DH54_RS11470 or DH54_RS15515

13. Hydrolysis of Glycyl-L-glutamate (GLYGLU1c), EC 3.4.11.23
   Glycyl-L-glutamate + H2O <=> L-glutamate + Glycine  (cytosol)
   Genes: DH54_RS17420 or DH54_RS11470 or DH54_RS15515

14. Hydrolysis of Glycylleucine (GLYLEUHYDROc), EC 3.4.11.2
   Glycylleucine + H2O <=> Glycine + L-leucine  (cytosol)
   Genes: DH54_RS17420 or DH54_RS11470 or DH54_RS15515

15. Hydrolysis of Glycylphenylalanine (GLYPHEHYc), EC 3.4.11.2
   Glycylphenylalanine + H2O <=> Glycine + L-phenylalanine  (cytosol)
   Genes: DH54_RS17420 or DH54_RS11470 or DH54_RS15515

16. Hydrolysis of Prolylglycine (GLYPROPRO1c), EC 3.4.13.18
   Glycylproline + H2O <=> Glycine + L-proline  (cytosol)
   Genes: DH54_RS17420 or DH54_RS11470 or DH54_RS15515

17. Hydrolysis of Glycyl-L-tyrosine (GLYTYR1c), EC 3.4.11.23
   Glycyl-L-tyrosine + H2O <=> Glycine + L-tyrosine  (cytosol)
   Genes: DH54_RS17420 or DH54_RS11470 or DH54_RS15515

18. Gly-Cys aminopeptidase (AMPTASEGC)
   Gly-Cys + H2O => L-cysteine + Glycine  (cytosol)
   Genes: DH54_RS17420 or DH54_RS11470 or DH54_RS15515

Genes: DH54_RS17420, DH54_RS11470, DH54_RS15515